AGORA2 Campylobacter jejuni subsp jejuni 1893: Propanoate metabolism
Organism: Campylobacter jejuni subsp jejuni 1893
9 reactions and 14 genes.

reaction | equation | compartment | EC | gene rule | PMID
2-Hydroxybutyrate:NAD+ Oxidoreductase | 2-Hydroxybutyrate + NAD+ <=> 2-Oxobutanoate + H+ + NADH | cytosol | 1.1.1.27 | WP_002884440.1 or CJE79_RS05620 | -
ATP:branched-chain-fatty-acid 1-phosphotransferase | ATP + H+ + Isobutyrate, 2-Methylpropanoate <=> 2-Methylpropanoyl phosphate + ADP | cytosol | - | WP_002875356.1 | -
2-methylcitrate dehydratase | 2-methylcitrate(3-) => (Z)-but-2-ene-1,2,3-tricarboxylate + H2O | cytosol | 4.2.1.79 | WP_002920423.1 | -
3-Oxopropanoate:NADP+ oxidoreductase (decarboxylating, CoA-acetylating) | CoA + 3-oxopropanoate + NADP+ <=> H+ + Malonyl-CoA + NADPH | cytosol | - | WP_002868665.1 or CJE79_RS04995 | -
Malonyl CoA pyruvate carboxytransferase | Malonyl-CoA + Pyruvate <=> Acetyl-CoA + Oxaloacetate | cytosol | - | WP_002852714.1 or CJE79_RS01705 | -
S 2 Methyl 3 oxopropanoyl CoA pyruvate carboxyltransferase | (S)-methylmalonyl-CoA(5-) + Pyruvate <=> Oxaloacetate + Propanoyl-CoA | cytosol | - | CJE79_RS01705 or WP_002852714.1 | -
Phosphate acetyltransferase | phosphate + Propanoyl-CoA => CoA + Propanoyl phosphate | cytosol | 2.3.1.8 | WP_002858635.1 or CJE79_RS03085 | -
Propionate kinase | ADP + Propanoyl phosphate <=> ATP + Propionate | cytosol | 2.7.2.1 | WP_002852136.1 or CJE79_RS03080 | -
Acetate Coenzyme A Ligase (ADP-Forming) | ATP + CoA + Propionate => ADP + phosphate + Propanoyl-CoA | cytosol | 6.2.1.13 | (WP_002920393.1 or CJE79_RS03425) and unknown gene | -